lipid IVA biosynthesis (2,3-diamino-2,3-dideoxy-D-glucopyranose-containing) in an organism or community that the file does not name
Subsystem of A_muciniphila_BAA835 (cumbof/muODE), a genome-scale metabolic model of an organism or community that the file does not name. It holds 5 reactions and 4 genes.

1. UDP-3-O-[(3R)-3-hydroxymyristoyl]-N-acetylglucosamine amidohydrolase, EC 3.5.1.108
   H2O + UDP-3-O-(beta-hydroxymyristoyl)-N-acetylglucosamine <-> Acetate + UDP-3-O-(beta-hydroxymyristoyl)-D-glucosamine  (cytosol)
   Genes: NC_010655_1_1928

2. (3R)-3-hydroxymyristoyl-[acyl-carrier protein]:UDP-3-O-[(3R)-3-hydroxymyristoyl]-alpha-D-glucosamine N-acetyltransferase, EC 2.3.1.191
   UDP-3-O-(beta-hydroxymyristoyl)-D-glucosamine + HMA -> H+ + UDP-2,3-bis(3-hydroxytetradecanoyl)glucosamine + ACP  (cytosol)
   Genes: NC_010655_1_408

3. UDP-2,3-bis[(3R)-3-hydroxymyristoyl]-alpha-D-glucosamine 2,3-bis[(3R)-3-hydroxymyristoyl]-beta-D-glucosaminyl 1-phosphate phosphohydrolase, EC 3.6.1.54
   H2O + UDP-2,3-bis(3-hydroxytetradecanoyl)glucosamine -> 2 H+ + UMP + Lipid X  (cytosol)

4. UDP-2,3-bis(3-hydroxytetradecanoyl)glucosamine:2,3-bis-(3-hydroxytetradecanoyl)-alpha-D-glucosaminyl-1-phosphate 2,3-bis(3-hydroxytetradecanoyl)-glucosaminyltransferase, EC 2.4.1.182
   UDP-2,3-bis(3-hydroxytetradecanoyl)glucosamine + Lipid X <-> UDP + Lipid A disaccharide  (cytosol)
   Genes: NC_010655_1_2062

5. ATP:2,3,2',3'-tetrakis(3-hydroxytetradecanoyl)-D-glucosaminyl-beta-D-1,6-glucosaminyl-alpha-phosphate 4-O'-phosphotransferase, EC 2.7.1.130
   ATP + Lipid A disaccharide -> H+ + ADP + Lipid IV(A)  (cytosol)
   Genes: NC_010655_1_580